catechol degradation to 2-hydroxypentadienoate II in an organism or community that the file does not name
Subsystem of bin_169 (David-Lee86/min-com-choc), a genome-scale metabolic model of an organism or community that the file does not name. It holds 4 reactions and 2 genes.

reaction | equation | compartment | EC | gene rule | PMID
CATECHOL-23-DIOXYGENASE-RXN: Catechol:oxygen 2,3-oxidoreductase(decyclizing) | catechol + dioxygen => (2Z,4E)-2-hydroxy-6-oxohexa-2,4-dienoate + H+ | cytosol | - | bin_169_contig22_57810_58790_- | -
RXN-8527: 2-Hydroxymuconate semialdehyde:NAD+ 6-oxidoreductase | (2Z,4E)-2-hydroxy-6-oxohexa-2,4-dienoate + H2O + NAD+ => (2Z,4E)-2-hydroxyhexa-2,4-dienedioate + NADH + 2 H+ | cytosol | - | - | -
RXN-8529: RXN-13120 | (2Z,4E)-2-hydroxyhexa-2,4-dienedioate <=> (3E)-2-oxohex-3-enedioate | cytosol | - | bin_169_contig68_75500_75745_- | -
4.1.1.77-RXN: (2Z)-5-oxohex-2-enedioate carboxy-lyase (2-oxopent-4-enoate-forming) | (3E)-2-oxohex-3-enedioate + H+ => (2Z)-2-hydroxypenta-2,4-dienoate + CO2 | cytosol | - | - | -

Genes: bin_169_contig68_75500_75745_-, bin_169_contig22_57810_58790_-